KBase model GCF_001682385.1: Amino sugar and nucleotide sugar metabolism
Organism: Azoarcus olearius
7 reactions and 7 genes.
The model file names no subsystems; reactions are grouped by the subsystem or pathway that their identifiers have in BiGG, VMH, KEGG or MetaCyc, so a group may be only a fragment of its pathway.

1. UDP-N-acetylmuramate:NADP+ oxidoreductase (rxn02285_c0), EC 1.1.1.158, 1.3.1.98
   NADP + UDP-MurNAc <-> NADPH + H+ + UDP-N-acetylglucosamine enolpyruvate  (cytosol)
   Genes: dqs_RS18910

2. Phosphoenolpyruvate:UDP-N-acetyl-D-glucosamine 1-carboxyvinyl-transferase (rxn00461_c0), EC 2.5.1.7
   UDP-N-acetylglucosamine + Phosphoenolpyruvate <-> Phosphate + UDP-N-acetylglucosamine enolpyruvate  (cytosol)
   Genes: dqs_RS04355

3. chitobiose N-acetylglucosaminohydrolase (rxn00016_c0), EC 3.2.1.52
   H2O + Chitobiose -> 2 N-Acetyl-D-glucosamine  (cytosol)
   Genes: dqs_RS03785

4. Acetyl-CoA:D-glucosamine-1-phosphate N-acetyltransferase (rxn03638_c0), EC 2.3.1.157
   Acetyl-CoA + D-Glucosamine1-phosphate -> CoA + H+ + N-Acetyl-D-glucosamine1-phosphate  (cytosol)
   Genes: dqs_RS18655

5. UTP:N-acetyl-alpha-D-glucosamine-1-phosphate uridylyltransferase (rxn00293_c0), EC 2.7.7.23
   UTP + N-Acetyl-D-glucosamine1-phosphate <-> PPi + UDP-N-acetylglucosamine  (cytosol)
   Genes: dqs_RS18655

6. UDP-N-acetyl-D-glucosamine 4-epimerase (rxn00295_c0), EC 5.1.3.2, 5.1.3.7
   UDP-N-acetylglucosamine <-> UDP-N-acetyl-D-galactosamine  (cytosol)
   Genes: dqs_RS18380 and dqs_RS17395

7. D-Glucosamine 1-phosphate 1,6-phosphomutase (rxn01485_c0), EC 5.4.2.10
   D-Glucosamine1-phosphate <-> D-Glucosamine phosphate  (cytosol)
   Genes: dqs_RS07420